Reactions with no subsystem in an organism or community that the file does not name
Subsystem of SRR9205656.asm1 (Gibbons-Lab/2021_microbiome_course_data), a genome-scale metabolic model of an organism or community that the file does not name. It holds 45 reactions and 34 genes.

1. Aryl alcohol dehydrogenase (AALDH)
   NADH + Phenylacetaldehyde ⇌ NAD+ + Phenylethyl alcohol  (cytosol)
   Genes: k141_114_82

2. Phosphoadenylyl selenate reductase  thioredoxin (ADSELR)
   3'-Phosphoadenylylselenate + Reduced thioredoxin → 2 H+ + Adenosine 3',5'-bisphosphate + Selenite + Oxidized thioredoxin  (cytosol)
   Genes: k141_88_45 or k141_96_130

3. Phosphomethylpyrimidine synthase (AHMMPS2)
   5-amino-1-(5-phospho-D-ribosyl)imidazole + S-Adenosyl-L-methionine → 4-Amino-2-methyl-5-phosphomethylpyrimidine + Carbon monoxide + 5'-Deoxyadenosine + Formate + H+ + L-Methionine  (cytosol)
   Genes: k141_75_161

4. 4-amino-5-hydroxymethyl-2-methylpyrimidine 5-phosphotransferase (ATP) (AHMMPDPT)
   4-Amino-2-methyl-5-phosphomethylpyrimidine + ATP → 2-Methyl-4-amino-5-hydroxymethylpyrimidine diphosphate + ADP + H+  (cytosol)

5. Biomass reaction (Growth)
   0.000223 10-Formyltetrahydrofolate + 0.513689 L-Alanine + 0.000223 S-Adenosyl-L-methionine + 0.295792 L-Arginine + 0.241055 L-Asparagine + 0.241055 L-Aspartate + 54.1248 ATP + 0.005205 Calcium + 0.005205 Chloride + 0.000576 CoA + 0.0001 Co2+ + 0.133508 CTP + 0.000709 Copper + 0.09158 L-Cysteine + 0.026166 DATP + 0.027017 DCTP + 0.027017 DGTP + 0.026166 DTTP + 0.000223 FAD + 0.006715 Fe2+ + 0.007808 Iron (Fe3+) + 0.26316 L-Glutamine + 0.26316 L-Glutamate + 0.612638 Glycine + 0.215096 GTP + 48.6015 H2O + 0.094738 L-Histidine + 0.290529 L-Isoleucine + 0.195193 Potassium + 0.450531 L-Leucine + 0.343161 L-Lysine + 0.153686 L-Methionine + 0.008675 Magnesium + 0.000223 5,10-Methylenetetrahydrofolate + 0.000691 Manganese + 0.0001 Menaquinol 8 + 0.001831 NAD+ + 0.000447 NADP+ + 0.185265 L-Phenylalanine + 0.221055 L-Proline + 0.000223 Pyridoxal 5'-phosphate + 0.000223 Riboflavin C17H20N4O6 + 0.215792 L-Serine + 0.004338 Sulfate + 0.000223 5,6,7,8-Tetrahydrofolate + 0.000223 Thiamine diphosphate + 0.253687 L-Threonine + 0.056843 L-Tryptophan + 0.137896 L-Tyrosine + 0.1 Undecaprenyl-diphospho-N-acetylmuramoyl-(N-acetylglucosamine)-L-ala-D-glu-meso-2,6-diaminopimeloyl-D-ala-D-ala + 0.144104 UTP + 0.423162 L-Valine + 0.000341 Zinc → 53.95 ADP + 53.95 H+ + 53.9457 Phosphate + 0.773903 Diphosphate  (cytosol)

6. Anthranilate synthase (NH3) (ANSN)
   Chorismate + Ammonia → Anthranilate + H2O + Pyruvate  (cytosol)
   Genes: k141_14_46 and k141_14_47

7. Pyruvate acetaldehydetransferase (decarboxylating) (ACLSa_1)
   2 H+ + Pyruvate + Thiamine diphosphate → 2-(alpha-Hydroxyethyl)thiamine diphosphate + CO2  (cytosol)
   Genes: k141_116_243 and k141_25_42

8. 2-aceto-2-hydroxybutanoate synthase (ACHBS2)
   2-(alpha-Hydroxyethyl)thiamine diphosphate + 2-Oxobutanoate → (S)-2-Aceto-2-hydroxybutanoate + H+ + Thiamine diphosphate  (cytosol)
   Genes: k141_116_243 and k141_25_42

9. PDC
   2-(alpha-Hydroxyethyl)thiamine diphosphate ⇌ Acetaldehyde + Thiamine diphosphate  (cytosol)

10. Acetolactate synthase (ACLSb_1)
   2-(alpha-Hydroxyethyl)thiamine diphosphate + Pyruvate → (S)-2-Acetolactate + H+ + Thiamine diphosphate  (cytosol)
   Genes: k141_116_243 and k141_25_42

11. L-alanine dehydrogenase (ALAD_L2)
   2 H+ + NADH + Ammonia + Pyruvate → L-Alanine + H2O + NAD+  (cytosol)
   Genes: k141_122_43

12. L-aspartate oxidase (deaminating; oxaloacetate) (ASPO5_2)
   L-Aspartate + H2O + O2 → Hydrogen peroxide + H+ + Ammonia + Oxaloacetate  (cytosol)
   Genes: k141_76_70

13. Catalase  periplasm (CATpp)
   2 Hydrogen peroxide → 2 H2O + O2  (periplasm)
   Genes: k141_116_11

14. CTP synthase (NH3) (CTPS1_2)
   ATP + Ammonia + UTP → ADP + CTP + H+ + Phosphate  (cytosol)
   Genes: k141_50_66

15. FGFT
   N2-Formyl-N1-(5-phospho-D-ribosyl)glycinamide + 2 H+ + 5,6,7,8-Tetrahydrofolate → N1-(5-Phospho-D-ribosyl)glycinamide + H2O + 5,10-Methenyltetrahydrofolate  (cytosol)
   Genes: k141_107_55 or k141_75_104

16. Flavodoxin reductase (NADPH) (FLDR), EC 1.19.1.1
   Flavodoxin (oxidized) - obsolete + H+ + NADPH → Flavodoxin (reduced) - obsolete + NADP+  (cytosol)
   Genes: k141_14_31 or k141_28_31
   KEGG R11485; MetaNetX MNXR99598

17. Aldose 1 epimerase (GALM)
   D-Galactose ⇌ Alpha D galactose  (cytosol)
   Genes: k141_98_14

18. Galactokinase (GALK2)
   Alpha D galactose + ATP → ADP + Alpha-D-Galactose 1-phosphate + H+  (cytosol)
   Genes: k141_98_12

19. Glutamine synthetase (GLNS_1)
   ATP + L-Glutamate + Ammonia → ADP + L-Glutamine + Phosphate  (cytosol)
   Genes: k141_50_7 or k141_81_100

20. Glutamyl tRNA synthetase (GLUTRS_2)
   ATP + L-Glutamate + TRNA (Glu) → AMP + L-Glutamyl-tRNA(Glu) + Diphosphate  (cytosol)
   Genes: k141_46_15

21. Histidinol dehydrogenase (HISTDa_1)
   L-Histidinol + NAD+ → 2 H+ + L-Histidinal + NADH  (cytosol)
   Genes: k141_88_63

22. Histidinal dehydrogenase (HISTDb_1)
   H2O + L-Histidinal + NAD+ → H+ + L-Histidine + NADH  (cytosol)
   Genes: k141_88_63

23. Hydroxymethylbilane synthase (HMBS_1)
   H2O + 4 Porphobilinogen → 4 H+ + Hydroxymethylbilane + 4 Ammonia  (cytosol)

24. 2C-methyl-D-erythritol 2,4 cyclodiphosphate dehydratase (FRDX) (MECDPDH3_syn)
   2-C-methyl-D-erythritol 2,4-cyclodiphosphate + 2 Reduced ferredoxin + H+ → 2 Oxidized ferredoxin + 1-hydroxy-2-methyl-2-(E)-butenyl 4-diphosphate + H2O  (cytosol)
   Genes: k141_20_2

25. NADH peroxidase (NADHPO), EC 1.11.1.1
   Hydrogen peroxide + H+ + NADH → 2 H2O + NAD+  (cytosol)
   Genes: k141_86_7 or (k141_120_52 and k141_120_53)
   Rhea 18509, 18510; KEGG R00090; MetaNetX MNXR101879

26. NADH oxidase (NOX), EC 1.6.3.1, 1.6.3.3
   H+ + NADH + O2 → Hydrogen peroxide + NAD+  (cytosol)
   Genes: k141_86_7
   Rhea 11264, 11265; KEGG R07171; MetaNetX MNXR102010

27. Naphthoate synthase a (NPHSa)
   H+ + O-Succinylbenzoyl-CoA → 1,4-Dihydroxy-2-naphthoyl-CoA + H2O  (cytosol)
   Genes: k141_104_22

28. Naphthoate synthase b (NPHSb)
   1,4-Dihydroxy-2-naphthoyl-CoA + H2O → CoA + 1,4-Dihydroxy-2-naphthoate + H+  (cytosol)

29. Pyrodoxine-5-phosphate synthase a (PDX5PSa)
   NAD+ + O-Phospho-4-hydroxy-L-threonine → 2-Amino-3-oxo-4-phosphonooxybutyrate + H+ + NADH  (cytosol)
   Genes: k141_5_97

30. Pyrodoxine-5-phosphate synthase b (PDX5PSb)
   2-Amino-3-oxo-4-phosphonooxybutyrate + H+ → 3-Amino-2-oxopropyl phosphate + CO2  (cytosol)

31. Pyrodoxine-5-phosphate synthase c (PDX5PSc)
   3-Amino-2-oxopropyl phosphate + 1-deoxy-D-xylulose 5-phosphate ⇌ 2 H2O + H+ + Pyridoxine 5'-phosphate + Phosphate  (cytosol)
   Genes: k141_31_84

32. Prenyl transferase (PREN)
   Farnesyl diphosphate + 4 Isopentenyl diphosphate → All-trans-Heptaprenyl diphosphate + 4 Diphosphate  (cytosol)
   Genes: k141_52_6

33. Tryptophan synthase (TRPS3_1)
   C'-(3-Indolyl)-glycerol 3-phosphate → Glyceraldehyde 3-phosphate + Indole  (cytosol)
   Genes: k141_14_42 and k141_14_48

34. Tryptophan synthase (TRPS2_1)
   Indole + L-Serine ⇌ H2O + L-Tryptophan  (cytosol)
   Genes: k141_14_42 and k141_14_48

35. Aromatic amino acid aminotransferase phenylalanine (araphe3)
   Indolepyruvate + L-Phenylalanine ⇌ Phenylpyruvate + L-Tryptophan  (cytosol)
   Genes: k141_44_11

36. Aromatic amino acid aminotransferase phenylalanine (araphe1)
   4-Methyl-2-oxopentanoate + L-Phenylalanine ⇌ L-Leucine + Phenylpyruvate  (cytosol)
   Genes: k141_44_11

37. Aromatic amino acid aminotransferase tryptophan (aratry1)
   4-Methyl-2-oxopentanoate + L-Tryptophan ⇌ Indolepyruvate + L-Leucine  (cytosol)
   Genes: k141_44_11

38. Aromatic amino acid aminotransferase tryptophan (aratry2)
   (S)-3-Methyl-2-oxopentanoate + L-Tryptophan ⇌ L-Isoleucine + Indolepyruvate  (cytosol)
   Genes: k141_44_11

39. Aromatic amino acid aminotransferase phenylalanine (araphe2)
   (S)-3-Methyl-2-oxopentanoate + L-Phenylalanine ⇌ L-Isoleucine + Phenylpyruvate  (cytosol)
   Genes: k141_44_11

40. Aromatic amino acid aminotransferase tyrosine (aratyr2)
   (S)-3-Methyl-2-oxopentanoate + L-Tyrosine ⇌ 3-(4-Hydroxyphenyl)pyruvate + L-Isoleucine  (cytosol)
   Genes: k141_44_11

41. Aromatic amino acid aminotransferase tyrosine (aratyr1)
   4-Methyl-2-oxopentanoate + L-Tyrosine ⇌ 3-(4-Hydroxyphenyl)pyruvate + L-Leucine  (cytosol)
   Genes: k141_44_11

42. Aromatic amino acid aminotransferase tyrosine (aratyr3)
   Phenylpyruvate + L-Tyrosine ⇌ 3-(4-Hydroxyphenyl)pyruvate + L-Phenylalanine  (cytosol)
   Genes: k141_44_11

43. Aromatic amino acid aminotransferase tyrosine (aratyr4)
   Indolepyruvate + L-Tyrosine ⇌ 3-(4-Hydroxyphenyl)pyruvate + L-Tryptophan  (cytosol)
   Genes: k141_44_11

44. Glycine oxidoreductase (NADH) (GOR1)
   Glyoxylate + 2 H+ + NADH + Ammonia → Glycine + H2O + NAD+  (cytosol)
   Genes: k141_122_43

45. Glycine oxidase (GOX)
   Glycine + H2O + O2 → Glyoxylate + Hydrogen peroxide + H+ + Ammonia  (cytosol)
   Genes: k141_75_160